# Cardiolipin Biosynthesis CL(18:1(11Z)/18:1(11Z)/18:1(11Z)/22:5(4Z,7Z,10Z,13Z,16Z)) (SMP0028543, PW029420)

Organism: Homo sapiens
Category: Metabolic

## Description
Cardiolipin (CL) is an important component of the inner mitochondrial membrane where it constitutes about 20% of the total lipid composition. It is essential for the optimal function of numerous enzymes that are involved in mitochondrial energy metabolism. (Wikipedia) Cardiolipin biosynthesis occurs mainly in the mitochondria, but there also exists an alternative synthesis route for CDP-diacylglycerol that takes place in the endoplasmic reticulum. This second route may supplement this pathway. All membrane-localized enzymes are coloured dark green in the image. First, dihydroxyacetone phosphate (or glycerone phosphate) from glycolysis is used by the cytosolic enzyme glycerol-3-phosphate dehydrogenase [NAD(+)] to synthesize sn-glycerol 3-phosphate. Second, the mitochondrial outer membrane enzyme glycerol-3-phosphate acyltransferase esterifies an acyl-group to the sn-1 position of sn-glycerol 3-phosphate to form 1-acyl-sn-glycerol 3-phosphate (lysophosphatidic acid or LPA). Third, the enzyme 1-acyl-sn-glycerol-3-phosphate acyltransferase converts LPA into phosphatidic acid (PA or 1,2-diacyl-sn-glycerol 3-phosphate) by esterifying an acyl-group to the sn-2 position of the glycerol backbone. PA is then transferred to the inner mitochondrial membrane to continue cardiolipin synthesis. Fourth, magnesium-dependent phosphatidate cytidylyltransferase catalyzes the conversion of PA into CDP-diacylglycerol. Fifth, CDP-diacylglycerol--glycerol-3-phosphate 3-phosphatidyltransferase synthesizes phosphatidylglycerophosphate (PGP). Sixth, phosphatidylglycerophosphatase and protein-tyrosine phosphatase dephosphorylates PGP to form phosphatidylglycerol (PG). Last, cardiolipin synthase catalyzes the synthesis of cardiolipin by transferring a phosphatidyl group from a second CDP-diacylglycerol to PG. It requires a divalent metal cation cofactor.

## Steps
1. NADH + Dihydroxyacetone phosphate + Hydrogen Ion => NAD + Glycerol 3-phosphate; catalysed by Glycerol-3-phosphate dehydrogenase [NAD(+)], cytoplasmic (GPD1)
2. Glycerol 3-phosphate + cis-Vaccenoyl-CoA => Coenzyme A + LPA(18:1(11Z)/0:0); catalysed by Glycerol-3-phosphate acyltransferase 1, mitochondrial (GPAM)
3. LPA(18:1(11Z)/0:0) + cis-Vaccenoyl-CoA => Coenzyme A + PA(18:1(11Z)/18:1(11Z)); catalysed by 1-acyl-sn-glycerol-3-phosphate acyltransferase epsilon (AGPAT5)
4. Cytidine triphosphate + PA(18:1(11Z)/18:1(11Z)) => Pyrophosphate + CDP-DG(18:1(11Z)/18:1(11Z)); catalysed by Phosphatidate cytidylyltransferase 2 (CDS2); EC 2.7.7.41
5. CDP-DG(18:1(11Z)/18:1(11Z)) + Glycerol 3-phosphate => Cytidine monophosphate + PGP(18:1(11Z)/18:1(11Z)); catalysed by CDP-diacylglycerol--glycerol-3-phosphate 3-phosphatidyltransferase, mitochondrial (PGS1); EC 2.7.8.5
6. Water + PGP(18:1(11Z)/18:1(11Z)) => Phosphate + PG(18:1(11Z)/18:1(11Z)); catalysed by Phosphatidylglycerophosphatase and protein-tyrosine phosphatase 1 (PTPMT1)
7. CDP-DG(18:1(11Z)/22:5(4Z,7Z,10Z,13Z,16Z)) + PG(18:1(11Z)/18:1(11Z)) => Cytidine monophosphate + CL(18:1(11Z)/18:1(11Z)/18:1(11Z)/22:5(4Z,7Z,10Z,13Z,16Z)); catalysed by Cardiolipin synthase (CRLS1)

## Linked pathways
Glycolysis via Dihydroxyacetone phosphate

## Proteins
Phosphatidate cytidylyltransferase 2 (CDS2, O95674); Cardiolipin synthase (CRLS1, Q9UJA2); CDP-diacylglycerol--glycerol-3-phosphate 3-phosphatidyltransferase, mitochondrial (PGS1, Q32NB8); Glycerol-3-phosphate acyltransferase 1, mitochondrial (GPAM, Q9HCL2); Glycerol-3-phosphate dehydrogenase [NAD(+)], cytoplasmic (GPD1, P21695); Phosphatidylglycerophosphatase and protein-tyrosine phosphatase 1 (PTPMT1, Q8WUK0); 1-acyl-sn-glycerol-3-phosphate acyltransferase epsilon (AGPAT5, Q9NUQ2)

## Metabolites
CDP-DG(18:1(11Z)/18:1(11Z)); CDP-DG(18:1(11Z)/22:5(4Z,7Z,10Z,13Z,16Z)); CL(18:1(11Z)/18:1(11Z)/18:1(11Z)/22:5(4Z,7Z,10Z,13Z,16Z)); Coenzyme A; Cytidine monophosphate; Cytidine triphosphate; Dihydroxyacetone phosphate; Glycerol 3-phosphate; Hydrogen Ion; LPA(18:1(11Z)/0:0); NAD; NADH; PA(18:1(11Z)/18:1(11Z)); PG(18:1(11Z)/18:1(11Z)); PGP(18:1(11Z)/18:1(11Z)); Phosphate; Pyrophosphate; Water; cis-Vaccenoyl-CoA

## References
PMID 16678169, PMID 21173190, PMID 22409430, PMID 18238778, PMID 16460752, PMID 24549054, PMID 7772607, PMID 14702039, PMID 17974005